Terpenoid backbone biosynthesis in Malacoplasma penetrans HF-2
Subsystem of KBase model GCF_000011225.1, a genome-scale metabolic model of Malacoplasma penetrans HF-2. It holds 12 reactions and 6 genes.
The model file names no subsystems; reactions are grouped by the subsystem or pathway that their identifiers have in BiGG, VMH, KEGG or MetaCyc, so a group may be only a fragment of its pathway.

- NADPH + H+ + 1-Hydroxy-2-methyl-2-butenyl 4-diphosphate -> H2O + NADP + DMAPP in the cytosol. dimethyallyl diphosphate:NADP+ oxidoreductase (EC 1.17.1.2), encoded by MYPE_RS00680.
- Isopentenyldiphosphate + DMAPP -> PPi + H+ + Geranyldiphosphate in the cytosol. Dimethylallyl-diphosphate:isopentenyl-diphosphate (EC 2.5.1.1), no gene assigned.
- Isopentenyldiphosphate + Geranyldiphosphate -> PPi + H+ + Farnesyldiphosphate in the cytosol. Geranyl-diphosphate:isopentenyl-diphosphate geranyltrans-transferase (EC 2.5.1.10), no gene assigned.
- 8 Isopentenyldiphosphate + Farnesyldiphosphate <-> 8 PPi + 8 H+ + Bactoprenyl diphosphate in the cytosol. Undecaprenyl diphosphate synthase (EC 2.5.1.31), encoded by MYPE_RS04905.
- 3 Isopentenyldiphosphate + Farnesyldiphosphate -> 3 PPi + 3 H+ + all-trans-Hexaprenyl diphosphate in the cytosol. (2E,6E)-farnesyl-diphosphate:isopentenyl-diphosphate farnesyltranstransferase (adding 3 isopentenyl units) (EC 2.5.1.83), no gene assigned.
- NADP + 2-C-methyl-D-erythritol4-phosphate <-> NADPH + H+ + 1-deoxy-D-xylulose5-phosphate in the cytosol. 1-Deoxy-D-xylulose-5-phosphate isomeroreductase (EC 1.1.1.267), encoded by MYPE_RS00775.
- NADH + H+ + 1-Hydroxy-2-methyl-2-butenyl 4-diphosphate -> H2O + NAD + DMAPP in the cytosol. 1-hydroxy-2-methyl-2-(E)-butenyl 4-diphosphate reductase (dmpp) (EC 1.17.1.2), encoded by MYPE_RS00680.
- NADH + H+ + 1-Hydroxy-2-methyl-2-butenyl 4-diphosphate -> H2O + NAD + Isopentenyldiphosphate in the cytosol. isopentenyl-diphosphate:NAD+ oxidoreductase (EC 1.17.1.2), encoded by MYPE_RS00680.
- CTP + 2-C-methyl-D-erythritol4-phosphate <-> PPi + 4--cytidine5-diphospho-2-C-methyl-D-erythritol in the cytosol. CTP: 2-C-Methyl-D-erythritol 4-phosphate cytidylyltransferase (EC 2.7.7.60), encoded by MYPE_RS01445.
- ATP + 4--cytidine5-diphospho-2-C-methyl-D-erythritol <-> ADP + H+ + 2-phospho-4--cytidine5-diphospho-2-C-methyl-D-erythritol in the cytosol. ATP:4-(Cytidine 5'-diphospho)-2-C-methyl-D-erythritol 2-phosphotransferase (EC 2.7.1.148), encoded by MYPE_RS05305.
- 2-phospho-4--cytidine5-diphospho-2-C-methyl-D-erythritol <-> CMP + 2-C-methyl-D-erythritol2-4-cyclodiphosphate in the cytosol. 2-Phospho-4-(cytidine 5'-diphospho)-2-C-methyl-D-erythritol CMP-lyase (cyclizing) (EC 4.6.1.12), encoded by MYPE_RS05250.
- NADPH + H+ + 1-Hydroxy-2-methyl-2-butenyl 4-diphosphate -> H2O + NADP + Isopentenyldiphosphate in the cytosol. isopentenyl-diphosphate:NAD(P)+ oxidoreductase (EC 1.17.1.2), encoded by MYPE_RS00680.

Genes: MYPE_RS00680, MYPE_RS00775, MYPE_RS05250, MYPE_RS05305, MYPE_RS01445, MYPE_RS04905